Amino Acid Metabolism in an organism or community that the file does not name
Subsystem of GCF_000024405.1 (allons42/eBiota), a genome-scale metabolic model of an organism or community that the file does not name. It holds 3 reactions and 5 genes.
The model file names no subsystems; reactions are grouped by the subsystem or pathway that their identifiers have in BiGG, VMH, KEGG or MetaCyc, so a group may be only a fragment of its pathway.

1. Phenylacetate-CoA ligase (hydroxyphenylacetate) (PACCOAL2), EC 6.2.1.-
   ATP + CoA + 4-Hydroxyphenylacetate → AMP + Diphosphate + 4 Hydroxyphenylacetyl CoA C29H42N7O18P3S  (cytosol)
   Genes: WP_012862699.1

2. Pyridoxal-5-phosphate synthase (PLPS)
   Glyceraldehyde 3-phosphate + L-Glutamine + Alpha-D-Ribose 5-phosphate → L-Glutamate + H+ + 3 H2O + Phosphate + Pyridoxal 5'-phosphate  (cytosol)
   Genes: WP_012861631.1 and WP_012861632.1

3. Ornithine transacetylase (ORNTAC), EC 2.3.1.35
   N2-Acetyl-L-ornithine + L-Glutamate ⇌ N-Acetyl-L-glutamate + Ornithine  (cytosol)
   Genes: WP_012861356.1 or WP_012861437.1

Genes: WP_012861356.1, WP_012861437.1, WP_012862699.1, WP_012861631.1, WP_012861632.1